Glycine, serine and threonine metabolism in Lachnoclostridium sp. YL32
Subsystem of 1834196.0 (lanl/friendlyNets), a genome-scale metabolic model of Lachnoclostridium sp. YL32. It holds 24 reactions and 41 genes.
The model file names no subsystems; reactions are grouped by the subsystem or pathway that their identifiers have in BiGG, VMH, KEGG or MetaCyc, so a group may be only a fragment of its pathway.

reaction | equation | compartment | EC | gene rule | PMID
rxn00337_c0: ATP:L-aspartate 4-phosphotransferase | ATP + L-Aspartate <-> 4-Phospho-L-aspartate + ADP | cytosol | 2.7.2.4 | WP_065548616.1 or WP_002583746.1 | -
rxn01643_c0: L-Aspartate-4-semialdehyde:NADP+ oxidoreductase (phosphorylating) | NADPH + H+ + 4-Phospho-L-aspartate -> NADP + Phosphate + L-Aspartate4-semialdehyde | cytosol | 1.2.1.11 | WP_065547286.1 | -
rxn01301_c0: L-Homoserine:NAD+ oxidoreductase | L-Homoserine + NAD <-> NADH + H+ + L-Aspartate4-semialdehyde | cytosol | 1.1.1.3 | WP_065548442.1 or WP_065549912.1 | -
rxn01302_c0: L-Homoserine:NADP+ oxidoreductase | NADP + L-Homoserine <-> NADPH + H+ + L-Aspartate4-semialdehyde | cytosol | 1.1.1.3 | WP_065548442.1 or WP_065549912.1 | -
rxn01102_c0: ATP:(R)-glycerate 3-phosphotransferase | Glycerate + ATP -> 3-Phosphoglycerate + ADP + H+ | cytosol | 2.7.1.31 | WP_065550285.1 or WP_065549580.1 or WP_065549581.1 | -
rxn01101_c0: 3-Phospho-D-glycerate:NAD+ 2-oxidoreductase | NAD + 3-Phosphoglycerate <-> 3-Phosphonooxypyruvate + NADH + H+ | cytosol | 1.1.1.95 | WP_065549204.1 or WP_065549542.1 or WP_065550294.1 or WP_065550298.1 or WP_065551325.1 or WP_065550081.1 or WP_065547917.1 | -
rxn02914_c0: 3-Phosphoserine:2-oxoglutarate aminotransferase | phosphoserine + 2-Oxoglutarate <-> L-Glutamate + 3-Phosphonooxypyruvate | cytosol | 2.6.1.52 | WP_065551881.1 | -
rxn00433_c0: Sarcosine:oxygen oxidoreductase (demethylating) | Sarcosine + H2O + O2 -> Formaldehyde + H2O2 + Glycine | cytosol | 1.5.3.1 | WP_257789081.1 | -
rxn00692_c0: 5,10-Methylenetetrahydrofolate:glycine hydroxymethyltransferase | H2O + Glycine + 5-10-Methylenetetrahydrofolate <-> Tetrahydrofolate + L-Serine | cytosol | 2.1.2.1 | WP_065550283.1 | -
rxn00165_c0: L-serine ammonia-lyase | L-Serine -> NH3 + Pyruvate | cytosol | 4.2.1.13, 4.3.1.17, 4.3.1.19 | WP_002583233.1 or (WP_065551407.1 and WP_065551406.1) | -
rxn01964_c0: L-serine hydro-lyase [adding 1-C-(indol-3-yl)glycerol 3-phosphate; L-tryptophan and glyceraldehyde-3-phosphate-forming] | L-Serine + Indoleglycerol phosphate -> H2O + L-Tryptophan + Glyceraldehyde3-phosphate | cytosol | 4.2.1.20 | WP_065548970.1 and WP_065548969.1 | -
rxn15167_c0: L-serine hydro-lyase (adding homocysteine; L-cystathionine-forming) | L-Serine + Homocysteine -> H2O + (2R)-2-azaniumyl-4-{[(2R)-2-azaniumyl-2-carboxylatoethyl]sulfanyl}butanoate | cytosol | 4.2.1.22 | - | -
rxn06600_c0: S-aminomethyldihydrolipoylprotein:(6S)-tetrahydrofolate aminomethyltransferase (ammonia-forming) | Tetrahydrofolate + S-Aminomethyldihydrolipoylprotein -> NH3 + 5-10-Methylenetetrahydrofolate + Dihydrolipolprotein | cytosol | 2.1.2.10 | WP_065549398.1 and WP_065549397.1 | -
rxn06493_c0: dihydrolipoylprotein:NAD+ oxidoreductase | Dihydrolipolprotein + NAD <-> Lipoylprotein + NADH + H+ | cytosol | 1.8.1.4 | WP_065549402.1 or WP_065549961.1 | -
rxn06377_c0: glycine:lipoylprotein oxidoreductase (decarboxylating and acceptor-aminomethylating) | Glycine + H+ + Lipoylprotein -> S-Aminomethyldihydrolipoylprotein + CO2 | cytosol | 1.4.4.2 | WP_065549399.1 or WP_065549400.1 | -
rxn00541_c0: L-threonine acetaldehyde-lyase (glycine-forming) | L-Threonine <-> Glycine + Acetaldehyde | cytosol | 4.1.2.5 | WP_065548871.1 or WP_065547733.1 | -
rxn04142_c0: L-Allothreonine acetaldehyde-lyase | L-Allothreonine <-> Glycine + Acetaldehyde | cytosol | 4.1.2.48, 4.1.2.49, 4.1.2.5 | WP_065548871.1 or WP_065547733.1 | -
rxn00599_c0: Succinyl-CoA:glycine C-succinyl-transferase(decarboxylating) | Glycine + H+ + Succinyl-CoA -> CoA + CO2 + 5-Aminolevulinate | cytosol | 2.3.1.37 | - | -
rxn01013_c0: D-Glycerate:NADP+ 2-oxidoreductase | NADP + Glycerate <-> Hydroxypyruvate + NADPH + H+ | cytosol | 1.1.1.79, 1.1.1.81 | WP_065550372.1 | -
rxn01011_c0: D-Glycerate:NAD+ 2-oxidoreductase | NAD + Glycerate <-> NADH + H+ + Hydroxypyruvate | cytosol | 1.1.1.26, 1.1.1.29, 1.1.1.81 | WP_065550372.1 | -
rxn01069_c0: O-phospho-L-homoserine phosphate-lyase (adding water;L-threonine-forming) | O-Phospho-L-homoserine + H2O -> Phosphate + L-Threonine | cytosol | 4.2.3.1, 4.2.99.2 | WP_065550806.1 or WP_065549748.1 | -
rxn00737_c0: L-threonine ammonia-lyase (2-oxobutanoate-forming) | L-Threonine -> 2-Oxobutyrate + NH3 | cytosol | 4.3.1.19 | WP_002583233.1 | -
rxn00166_c0: D-serine ammonia-lyase | D-Serine -> NH3 + Pyruvate | cytosol | 4.3.1.18 | WP_065547818.1 | -
rxn10770_c0: choline dehydrogenase | NAD + Choline <-> Betaine aldehyde + NADH + H+ | cytosol | 1.1.1.1 | WP_065547255.1 or WP_065548819.1 or WP_065548364.1 or WP_065551153.1 or WP_065550175.1 or WP_065549340.1 | -